Cardiolipin Biosynthesis CL(18:0/20:4(5Z,8Z,11Z,14Z)/18:1(9Z)/18:1(9Z)) (SMP0078455, PW079471)

Organism: Bos taurus
Category: Metabolite Pathway / Metabolic
Propagated by homology from SMP0028257

Reactions
1. NADH + Dihydroxyacetone phosphate + Hydrogen Ion => NAD + Glycerol 3-phosphate; catalysed by Glycerol-3-phosphate dehydrogenase [NAD(+)], cytoplasmic (GPD1)
2. Stearoyl-CoA + Glycerol 3-phosphate => Coenzyme A + LPA(18:0/0:0); catalysed by Dihydroxyacetone phosphate acyltransferase (GNPAT)
3. LPA(18:0/0:0) + Arachidonyl-CoA => Coenzyme A + PA(18:0/20:4(5Z,8Z,11Z,14Z)); catalysed by 1-acyl-sn-glycerol-3-phosphate acyltransferase delta (AGPAT4)
4. Transport: PA(18:0/20:4(5Z,8Z,11Z,14Z)) [Mitochondrial Outer Membrane] => PA(18:0/20:4(5Z,8Z,11Z,14Z)) [Mitochondrial Inner Membrane]
5. Cytidine triphosphate + PA(18:0/20:4(5Z,8Z,11Z,14Z)) => CDP-DG(18:0/20:4(5Z,8Z,11Z,14Z)) + Pyrophosphate; catalysed by Phosphatidate cytidylyltransferase 2 (CDS2); EC 2.7.7.41
6. CDP-DG(18:0/20:4(5Z,8Z,11Z,14Z)) + Glycerol 3-phosphate => PGP(18:0/20:4(5Z,8Z,11Z,14Z)) + Cytidine monophosphate; catalysed by CDP-diacylglycerol--glycerol-3-phosphate 3-phosphatidyltransferase, mitochondrial (PGS1); EC 2.7.8.5
7. PGP(18:0/20:4(5Z,8Z,11Z,14Z)) + Water => PG(18:0/20:4(5Z,8Z,11Z,14Z)) + Phosphate; catalysed by Protein tyrosine phosphatase, mitochondrial 1 (PTPMT1)
8. CDP-DG(18:1(9Z)/18:1(9Z)) + PG(18:0/20:4(5Z,8Z,11Z,14Z)) => Cytidine monophosphate + CL(18:0/20:4(5Z,8Z,11Z,14Z)/18:1(9Z)/18:1(9Z)); catalysed by CRLS1 protein (CRLS1)

Linked pathways
Glycolysis via Dihydroxyacetone phosphate

Proteins
Glycerol-3-phosphate dehydrogenase [NAD(+)], cytoplasmic (GPD1, Q5EA88); Phosphatidate cytidylyltransferase 2 (CDS2, A0JNC1); Dihydroxyacetone phosphate acyltransferase (GNPAT, A4IF87); CDP-diacylglycerol--glycerol-3-phosphate 3-phosphatidyltransferase, mitochondrial (PGS1, Q2KJ28); CRLS1 protein (CRLS1, A5PJS7); Protein tyrosine phosphatase, mitochondrial 1 (PTPMT1, Q2NKZ7); 1-acyl-sn-glycerol-3-phosphate acyltransferase delta (AGPAT4, Q5E9R2)

Metabolites
Arachidonyl-CoA; CDP-DG(18:0/20:4(5Z,8Z,11Z,14Z)); CDP-DG(18:1(9Z)/18:1(9Z)); CL(18:0/20:4(5Z,8Z,11Z,14Z)/18:1(9Z)/18:1(9Z)); Coenzyme A; Cytidine monophosphate; Cytidine triphosphate; Dihydroxyacetone phosphate; Glycerol 3-phosphate; Hydrogen Ion; LPA(18:0/0:0); NAD; NADH; PA(18:0/20:4(5Z,8Z,11Z,14Z)); PG(18:0/20:4(5Z,8Z,11Z,14Z)); PGP(18:0/20:4(5Z,8Z,11Z,14Z)); Phosphate; Pyrophosphate; Stearoyl-CoA; Water

Description
Cardiolipin (CL) is an important component of the inner mitochondrial membrane where it constitutes about 20% of the total lipid composition. It is essential for the optimal function of numerous enzymes that are involved in mitochondrial energy metabolism. (Wikipedia) Cardiolipin biosynthesis occurs mainly in the mitochondria, but there also exists an alternative synthesis route for CDP-diacylglycerol that takes place in the endoplasmic reticulum. This second route may supplement this pathway. All membrane-localized enzymes are coloured dark green in the image. First, dihydroxyacetone phosphate (or glycerone phosphate) from glycolysis is used by the cytosolic enzyme glycerol-3-phosphate dehydrogenase [NAD(+)] to synthesize sn-glycerol 3-phosphate. Second, the mitochondrial outer membrane enzyme glycerol-3-phosphate acyltransferase esterifies an acyl-group to the sn-1 position of sn-glycerol 3-phosphate to form 1-acyl-sn-glycerol 3-phosphate (lysophosphatidic acid or LPA). Third, the enzyme 1-acyl-sn-glycerol-3-phosphate acyltransferase converts LPA into phosphatidic acid (PA or 1,2-diacyl-sn-glycerol 3-phosphate) by esterifying an acyl-group to the sn-2 position of the glycerol backbone. PA is then transferred to the inner mitochondrial membrane to continue cardiolipin synthesis. Fourth, magnesium-dependent phosphatidate cytidylyltransferase catalyzes the conversion of PA into CDP-diacylglycerol. Fifth, CDP-diacylglycerol--glycerol-3-phosphate 3-phosphatidyltransferase synthesizes phosphatidylglycerophosphate (PGP). Sixth, phosphatidylglycerophosphatase and protein-tyrosine phosphatase dephosphorylates PGP to form phosphatidylglycerol (PG). Last, cardiolipin synthase catalyzes the synthesis of cardiolipin by transferring a phosphatidyl group from a second CDP-diacylglycerol to PG. It requires a divalent metal cation cofactor.

References
PMID 22409430, PMID 16305752, PMID 19393038